output (mishakula-group/BioEMMA_article): pyruvate fermentation to hexanol (engineered)
Organism: an organism or community that the file does not name
53 reactions and 10 genes.

1. Succinyl-CoA:acetyl-CoA C-acyltransferase (rxn00598_c0), EC 2.3.1.16, 2.3.1.9
   CoA + 3-Oxoadipyl-CoA -> Acetyl-CoA + Succinyl-CoA  (cytosol)
   Genes: BJKHBEAE_00895 or BJKHBEAE_00962 or BJKHBEAE_01083 or BJKHBEAE_03118 or BJKHBEAE_04013
   KEGG R00829; MetaNetX MNXR94967

2. Acetyl-CoA:acetyl-CoA C-acetyltransferase (rxn00178_c0), EC 2.3.1.16, 2.3.1.9
   2 Acetyl-CoA <-> CoA + Acetoacetyl-CoA  (cytosol)
   Genes: BJKHBEAE_00895 or BJKHBEAE_00962 or BJKHBEAE_01083 or BJKHBEAE_03118 or BJKHBEAE_04013
   KEGG R00238; MetaNetX MNXR95194

3. (S)-3-Hydroxybutanoyl-CoA:NAD+ oxidoreductase (rxn01451_c0), EC 1.1.1.35
   NAD + (S)-3-Hydroxybutyryl-CoA <-> H+ + NADH + Acetoacetyl-CoA  (cytosol)
   Genes: BJKHBEAE_00963 or BJKHBEAE_03119 or BJKHBEAE_04011
   KEGG R01975; MetaNetX MNXR100541

4. acetyl-CoA:propanoyl-CoA 2-C-acetyltransferase (rxn00676_c0), EC 2.3.1.16, 2.3.1.9
   Acetyl-CoA + Propionyl-CoA <-> CoA + 2-Methylacetoacetyl-CoA  (cytosol)
   Genes: BJKHBEAE_00895 or BJKHBEAE_00962 or BJKHBEAE_01083 or BJKHBEAE_03118 or BJKHBEAE_04013
   KEGG R00927; MetaNetX MNXR95195

5. butanoyl-CoA:acetyl-CoA C-butanoyltransferase (rxn00874_c0), EC 2.3.1.16, 2.3.1.9
   Acetyl-CoA + Butyryl-CoA <-> CoA + 3-Oxohexanoyl-CoA  (cytosol)
   Genes: BJKHBEAE_00895 or BJKHBEAE_00962 or BJKHBEAE_01083 or BJKHBEAE_03118 or BJKHBEAE_04013
   KEGG R01177; MetaNetX MNXR95196

6. (S)-Hydroxyhexanoyl-CoA:NAD+ oxidoreductase (rxn03249_c0), EC 1.1.1.35
   NAD + (S)-Hydroxyhexanoyl-CoA <-> H+ + NADH + 3-Oxohexanoyl-CoA  (cytosol)
   Genes: BJKHBEAE_00963 or BJKHBEAE_03119 or BJKHBEAE_04011
   KEGG R04748; MetaNetX MNXR100543

7. Octanoyl-CoA:acetyl-CoA C-acyltransferase (rxn02680_c0), EC 2.3.1.16, 2.3.1.9
   Acetyl-CoA + Octanoyl-CoA <-> CoA + 3-Oxodecanoyl-CoA  (cytosol)
   Genes: BJKHBEAE_00895 or BJKHBEAE_00962 or BJKHBEAE_01083 or BJKHBEAE_03118 or BJKHBEAE_04013
   KEGG R03778; MetaNetX MNXR95198

8. (S)-Hydroxydecanoyl-CoA:NAD+ oxidoreductase (rxn03244_c0), EC 1.1.1.35
   NAD + (S)-Hydroxydecanoyl-CoA <-> H+ + NADH + 3-Oxodecanoyl-CoA  (cytosol)
   Genes: BJKHBEAE_00963 or BJKHBEAE_03119 or BJKHBEAE_04011
   KEGG R04743; MetaNetX MNXR100545

9. myristoyl-CoA:acetylCoA C-myristoyltransferase (rxn02804_c0), EC 2.3.1.16, 2.3.1.9
   Acetyl-CoA + Myristoyl-CoA <-> CoA + 3-Oxopalmitoyl-CoA  (cytosol)
   Genes: BJKHBEAE_00895 or BJKHBEAE_00962 or BJKHBEAE_01083 or BJKHBEAE_03118 or BJKHBEAE_04013
   KEGG R03991; MetaNetX MNXR95203

10. (S)-3-Hydroxyhexadecanoyl-CoA:NAD+ oxidoreductase (rxn03239_c0), EC 1.1.1.35
   NAD + (S)-3-Hydroxyhexadecanoyl-CoA <-> H+ + NADH + 3-Oxopalmitoyl-CoA  (cytosol)
   Genes: BJKHBEAE_00963 or BJKHBEAE_03119 or BJKHBEAE_04011
   KEGG R04737; MetaNetX MNXR100548

11. Decanoyl-CoA:acetyl-CoA C-acyltransferase (rxn03243_c0), EC 2.3.1.16, 2.3.1.9
   Acetyl-CoA + Decanoyl-CoA <-> CoA + 3-Oxododecanoyl-CoA  (cytosol)
   Genes: BJKHBEAE_00895 or BJKHBEAE_00962 or BJKHBEAE_01083 or BJKHBEAE_03118 or BJKHBEAE_04013
   KEGG R04742; MetaNetX MNXR95200

12. (S)-3-Hydroxydodecanoyl-CoA:NAD+ oxidoreductase (rxn03242_c0), EC 1.1.1.35
   NAD + (S)-3-Hydroxydodecanoyl-CoA <-> H+ + NADH + 3-Oxododecanoyl-CoA  (cytosol)
   Genes: BJKHBEAE_00963 or BJKHBEAE_03119 or BJKHBEAE_04011
   KEGG R04741; MetaNetX MNXR100546

13. Hexanoyl-CoA:acetyl-CoA C-acyltransferase (rxn03248_c0), EC 2.3.1.16, 2.3.1.9
   Acetyl-CoA + Hexanoyl-CoA <-> CoA + 3-Oxooctanoyl-CoA  (cytosol)
   Genes: BJKHBEAE_00895 or BJKHBEAE_00962 or BJKHBEAE_01083 or BJKHBEAE_03118 or BJKHBEAE_04013
   KEGG R04747; MetaNetX MNXR109092

14. (S)-Hydroxyoctanoyl-CoA:NAD+ oxidoreductase (rxn03246_c0), EC 1.1.1.35
   NAD + (S)-Hydroxyoctanoyl-CoA <-> H+ + NADH + 3-Oxooctanoyl-CoA  (cytosol)
   Genes: BJKHBEAE_00963 or BJKHBEAE_03119 or BJKHBEAE_04011
   KEGG R04745; MetaNetX MNXR100544

15. rxn03796 (rxn03796_c0), EC 2.3.1.16, 2.3.1.9
   CoA + Benzoyl acetyl-CoA <-> H+ + Acetyl-CoA + Benzoyl-CoA  (cytosol)
   Genes: BJKHBEAE_00895 or BJKHBEAE_00962 or BJKHBEAE_01083 or BJKHBEAE_03118 or BJKHBEAE_04013
   KEGG R05506; MetaNetX MNXR109642

16. Acyl-CoA:acetyl-CoA C-acyltransferase (rxn05831_c0), EC 2.3.1.16, 2.3.1.9
   Acetyl-CoA + Acyl-CoA <-> CoA + 3-Oxoacyl-CoA  (cytosol)
   Genes: BJKHBEAE_00895 or BJKHBEAE_00962 or BJKHBEAE_01083 or BJKHBEAE_03118 or BJKHBEAE_04013
   KEGG R00391; MetaNetX MNXR100928

17. (3S)-3-Hydroxyacyl-CoA:NAD+ oxidoreductase (rxn06037_c0), EC 1.1.1.35
   NAD + (S)-3-Hydroxyacyl-CoA <-> H+ + NADH + 3-Oxoacyl-CoA  (cytosol)
   Genes: BJKHBEAE_00963 or BJKHBEAE_03119 or BJKHBEAE_04011
   KEGG R01778; MetaNetX MNXR100551

18. pyruvate ferredoxin oxidoreductase (rxn05938_c0), EC 1.2.7.1
   H+ + CO2 + Acetyl-CoA + 2 Reducedferredoxin <-> Pyruvate + CoA + 2 Oxidizedferredoxin  (cytosol)

19. Lauroyl-CoA:acetyl-CoA C-acyltransferase (rxn06510_c0), EC 2.3.1.16, 2.3.1.9
   Acetyl-CoA + Lauroyl-CoA <-> CoA + 3-Oxotetradecanoyl-CoA  (cytosol)
   Genes: BJKHBEAE_00895 or BJKHBEAE_00962 or BJKHBEAE_01083 or BJKHBEAE_03118 or BJKHBEAE_04013
   KEGG R03858; MetaNetX MNXR95201

20. (S)-3-Hydroxytetradecanoyl-CoA:NAD+ oxidoreductase (rxn06777_c0), EC 1.1.1.35
   H+ + NADH + 3-Oxotetradecanoyl-CoA -> NAD + (S)-3-Hydroxytetradecanoyl-CoA  (cytosol)
   Genes: BJKHBEAE_00963 or BJKHBEAE_03119 or BJKHBEAE_04011
   KEGG R04739; MetaNetX MNXR100547

21. (S)-3-Hydroxytetradecanoyl-CoA hydro-lyase (rxn03241_c0), EC 4.2.1.17
   (S)-3-Hydroxytetradecanoyl-CoA <-> H2O + (2E)-Tetradecenoyl-CoA  (cytosol)
   Genes: BJKHBEAE_00963 or BJKHBEAE_03119 or BJKHBEAE_04009
   KEGG R04740; MetaNetX MNXR97891

22. rxn07681 (rxn07681_c0), EC 2.3.1.16, 2.3.1.9
   Acetyl-CoA + OPC6-CoA <-> CoA + 3-Oxo-OPC8-CoA  (cytosol)
   Genes: BJKHBEAE_00895 or BJKHBEAE_00962 or BJKHBEAE_01083 or BJKHBEAE_03118 or BJKHBEAE_04013
   KEGG R07891; MetaNetX MNXR111474

23. rxn07680 (rxn07680_c0), EC 1.1.1.35
   NAD + 3-Hydroxy-OPC8-CoA <-> H+ + NADH + 3-Oxo-OPC8-CoA  (cytosol)
   Genes: BJKHBEAE_00963 or BJKHBEAE_03119 or BJKHBEAE_04011
   KEGG R07890; MetaNetX MNXR111473

24. rxn07685 (rxn07685_c0), EC 2.3.1.16, 2.3.1.9
   Acetyl-CoA + OPC4-CoA <-> CoA + 3-Oxo-OPC6-CoA  (cytosol)
   Genes: BJKHBEAE_00895 or BJKHBEAE_00962 or BJKHBEAE_01083 or BJKHBEAE_03118 or BJKHBEAE_04013
   KEGG R07895; MetaNetX MNXR111478

25. rxn07684 (rxn07684_c0), EC 1.1.1.35
   NAD + 3-Hydroxy-OPC6-CoA <-> H+ + NADH + 3-Oxo-OPC6-CoA  (cytosol)
   Genes: BJKHBEAE_00963 or BJKHBEAE_03119 or BJKHBEAE_04011
   KEGG R07894; MetaNetX MNXR111477

26. rxn07689 (rxn07689_c0), EC 2.3.1.16, 2.3.1.9
   Acetyl-CoA + (+)-7-Isojasmonic acid CoA <-> CoA + 3-Oxo-OPC4-CoA  (cytosol)
   Genes: BJKHBEAE_00895 or BJKHBEAE_00962 or BJKHBEAE_01083 or BJKHBEAE_03118 or BJKHBEAE_04013
   KEGG R07899; MetaNetX MNXR111482

27. rxn07688 (rxn07688_c0), EC 1.1.1.35
   NAD + 3-Hydroxy-OPC4-CoA <-> H+ + NADH + 3-Oxo-OPC4-CoA  (cytosol)
   Genes: BJKHBEAE_00963 or BJKHBEAE_03119 or BJKHBEAE_04011
   KEGG R07898; MetaNetX MNXR111481

28. rxn07727 (rxn07727_c0), EC 2.3.1.16, 2.3.1.9
   Acetyl-CoA + (4Z,7Z,10Z,13Z,16Z,19Z)-Docosahexaenoyl-CoA <-> CoA + (6Z,9Z,12Z,15Z,18Z,21Z)-3-Oxotetracosahexa-6,9,12,15,18,21-enoyl-CoA  (cytosol)
   Genes: BJKHBEAE_00895 or BJKHBEAE_00962 or BJKHBEAE_01083 or BJKHBEAE_03118 or BJKHBEAE_04013
   KEGG R07937; MetaNetX MNXR111520

29. rxn07743 (rxn07743_c0), EC 2.3.1.16, 2.3.1.9
   Acetyl-CoA + (4Z,7Z,10Z,13Z,16Z)-Docosapentaenoyl-CoA <-> CoA + (6Z,9Z,12Z,15Z,18Z)-3-Oxotetracosapenta-6,9,12,15,18-enoyl-CoA  (cytosol)
   Genes: BJKHBEAE_00895 or BJKHBEAE_00962 or BJKHBEAE_01083 or BJKHBEAE_03118 or BJKHBEAE_04013
   KEGG R07953; MetaNetX MNXR111536

30. 7-methyl-3-oxo-6-octenoyl-CoA:acetyl-CoA C-acyltransferase (rxn07880_c0), EC 2.3.1.16, 2.3.1.9
   CoA + 7-Methyl-3-oxo-6-octenoyl-CoA <-> Acetyl-CoA + 5-Methylhex-4-enoyl-CoA  (cytosol)
   Genes: BJKHBEAE_00895 or BJKHBEAE_00962 or BJKHBEAE_01083 or BJKHBEAE_03118 or BJKHBEAE_04013
   KEGG R08091; MetaNetX MNXR111670

31. 3-methylcrotonyl-CoA:acetyl-CoA C-acyltransferase (rxn07884_c0), EC 2.3.1.16, 2.3.1.9
   CoA + 5-Methyl-3-oxo-4-hexenoyl-CoA <-> H+ + Acetyl-CoA + Dimethylacryloyl-CoA  (cytosol)
   Genes: BJKHBEAE_00895 or BJKHBEAE_00962 or BJKHBEAE_01083 or BJKHBEAE_03118 or BJKHBEAE_04013
   KEGG R08095; MetaNetX MNXR111674

32. (S)-3-Hydroxybutanoyl-CoA hydro-lyase (rxn02167_c0), EC 4.2.1.55
   (S)-3-Hydroxybutyryl-CoA <-> H2O + Crotonyl-CoA  (cytosol)
   Genes: BJKHBEAE_04003
   KEGG R03026; MetaNetX MNXR97883

33. (3R)-3-Hydroxybutanoyl-CoA hydro-lyase (rxn02168_c0), EC 4.2.1.55
   (R)-3-Hydroxybutanoyl-CoA <-> H2O + Crotonyl-CoA  (cytosol)
   Genes: BJKHBEAE_04003
   KEGG R03027; MetaNetX MNXR107898

34. rxn03874 (rxn03874_c0), EC 4.2.1.55
   H2O + H+ + Crotonyl-CoA <-> 3-Hydroxybutanoyl-CoA  (cytosol)
   Genes: BJKHBEAE_04003
   KEGG R05595; MetaNetX MNXR109706

35. (S)-3-Hydroxydodecanoyl-CoA hydro-lyase (rxn02911_c0), EC 4.2.1.17
   (S)-3-Hydroxydodecanoyl-CoA <-> H2O + (2E)-Dodecenoyl-CoA  (cytosol)
   Genes: BJKHBEAE_00963 or BJKHBEAE_03119 or BJKHBEAE_04009
   KEGG R04170; MetaNetX MNXR97890

36. (S)-3-Hydroxyhexadecanoyl-CoA hydro-lyase (rxn03240_c0), EC 4.2.1.17
   (S)-3-Hydroxyhexadecanoyl-CoA <-> H2O + (2E)-Hexadecenoyl-CoA  (cytosol)
   Genes: BJKHBEAE_00963 or BJKHBEAE_03119 or BJKHBEAE_04009
   KEGG R04738; MetaNetX MNXR97892

37. (S)-Hydroxydecanoyl-CoA hydro-lyase (rxn03245_c0), EC 4.2.1.17
   (S)-Hydroxydecanoyl-CoA <-> H2O + (2E)-Decenoyl-CoA  (cytosol)
   Genes: BJKHBEAE_00963 or BJKHBEAE_03119 or BJKHBEAE_04009
   KEGG R04744; MetaNetX MNXR97889

38. (S)-Hydroxyoctanoyl-CoA hydro-lyase (rxn03247_c0), EC 4.2.1.17
   (S)-Hydroxyoctanoyl-CoA <-> H2O + (2E)-Octenoyl-CoA  (cytosol)
   Genes: BJKHBEAE_00963 or BJKHBEAE_03119 or BJKHBEAE_04009
   KEGG R04746; MetaNetX MNXR97888

39. (S)-Hydroxyhexanoyl-CoA hydro-lyase (rxn03250_c0), EC 4.2.1.17
   (S)-Hydroxyhexanoyl-CoA <-> H2O + (2E)-Hexenoyl-CoA  (cytosol)
   Genes: BJKHBEAE_00963 or BJKHBEAE_03119 or BJKHBEAE_04009
   KEGG R04749; MetaNetX MNXR97886

40. 3alpha,7alpha,24-trihydroxy-5beta-cholestanoyl-CoA:NAD+ oxidoreductase (rxn03287_c0), EC 1.1.1.35
   NAD + 3alpha,7alpha,24-Trihydroxy-5beta-cholestanoyl-CoA <-> H+ + NADH + 3alpha,7alpha-Dihydroxy-5beta-24-oxocholestanoyl-CoA  (cytosol)
   Genes: BJKHBEAE_00963 or BJKHBEAE_03119 or BJKHBEAE_04011
   KEGG R04810; MetaNetX MNXR109134

41. acetyl-CoA C-acyltransferase, putative / 3-ketoacyl-CoA thiolase, putative (rxn03288_c0), EC 2.3.1.16, 2.3.1.9
   CoA + 3alpha,7alpha-Dihydroxy-5beta-24-oxocholestanoyl-CoA -> Propionyl-CoA + Chenodeoxyglycocholoyl-CoA  (cytosol)
   Genes: BJKHBEAE_00895 or BJKHBEAE_00962 or BJKHBEAE_01083 or BJKHBEAE_03118 or BJKHBEAE_04013

42. 3alpha,7alpha,12alpha,24-tetrahydroxy-5beta-cholestanoyl-CoA:NAD+ oxidoreductase (rxn03289_c0), EC 1.1.1.35
   NAD + 3alpha,7alpha,12alpha,24-Tetrahydroxy-5beta-cholestanoyl-CoA <-> H+ + NADH + 3alpha,7alpha,12alpha-Trihydroxy-5beta-24-oxocholestanoyl-CoA  (cytosol)
   Genes: BJKHBEAE_00963 or BJKHBEAE_03119 or BJKHBEAE_04011
   KEGG R04812; MetaNetX MNXR109136

43. 3alpha,7alpha,12alpha,24-tetrahydroxy-5beta-cholestanoyl-CoA:NAD+ oxidoreductase (rxn15495_c0), EC 1.1.1.35
   NAD + (24R,25R)-3alpha,7alpha,12alpha,24-Tetrahydroxy-5beta-cholestan-26- oyl-CoA <-> H+ + NADH + 3alpha,7alpha,12alpha-Trihydroxy-5beta-24-oxocholestanoyl-CoA  (cytosol)
   Genes: BJKHBEAE_00963 or BJKHBEAE_03119 or BJKHBEAE_04011

44. (3S)-3-Hydroxyacyl-CoA:NAD+ oxidoreductase (rxn03860_c0), EC 1.1.1.35
   NAD + (Hydroxymethylphenyl)succinyl-CoA <-> H+ + NADH + Benzoylsuccinyl-CoA  (cytosol)
   Genes: BJKHBEAE_00963 or BJKHBEAE_03119 or BJKHBEAE_04011
   KEGG R05575; MetaNetX MNXR109693

45. (S)-3-hydroxyacyl-CoA:NAD+ oxidoreductase (rxn04750_c0), EC 1.1.1.35
   H+ + NADH + 3-Oxoadipyl-CoA -> NAD + (3S)-3-Hydroxyadipyl-CoA  (cytosol)
   Genes: BJKHBEAE_00963 or BJKHBEAE_03119 or BJKHBEAE_04011
   KEGG R06941; MetaNetX MNXR100555

46. (3S)-3-Hydroxyacyl-CoA hydro-lyase (rxn06216_c0), EC 4.2.1.17
   (S)-3-Hydroxyacyl-CoA <-> H2O + trans-2-Enoyl-CoA  (cytosol)
   Genes: BJKHBEAE_00963 or BJKHBEAE_03119 or BJKHBEAE_04009
   KEGG R02685; MetaNetX MNXR107667

47. rxn07679 (rxn07679_c0), EC 4.2.1.17
   3-Hydroxy-OPC8-CoA <-> H2O + trans-2-Enoyl-OPC8-CoA  (cytosol)
   Genes: BJKHBEAE_00963 or BJKHBEAE_03119 or BJKHBEAE_04009
   KEGG R07889; MetaNetX MNXR111472

48. rxn07683 (rxn07683_c0), EC 4.2.1.17
   3-Hydroxy-OPC6-CoA <-> H2O + trans-2-Enoyl-OPC6-CoA  (cytosol)
   Genes: BJKHBEAE_00963 or BJKHBEAE_03119 or BJKHBEAE_04009
   KEGG R07893; MetaNetX MNXR111476

49. rxn07687 (rxn07687_c0), EC 4.2.1.17
   3-Hydroxy-OPC4-CoA <-> H2O + trans-2-Enoyl-OPC4-CoA  (cytosol)
   Genes: BJKHBEAE_00963 or BJKHBEAE_03119 or BJKHBEAE_04009
   KEGG R07897; MetaNetX MNXR111480

50. 3-hydroxy-5-methylhex-4-enoyl-CoA:NAD+ oxidoreductase (rxn07883_c0), EC 1.1.1.35
   NAD + 3-Hydroxy-5-methylhex-4-enoyl-CoA <-> H+ + NADH + 5-Methyl-3-oxo-4-hexenoyl-CoA  (cytosol)
   Genes: BJKHBEAE_00963 or BJKHBEAE_03119 or BJKHBEAE_04011
   KEGG R08094; MetaNetX MNXR111673

51. 3-hydroxyacyl-CoA dehydrogenase (3-oxooctadecanoyl-CoA) (rxn08700_c0), EC 1.1.1.35
   NAD + (S)-3-Hydroxyoctadecanoyl-CoA -> H+ + NADH + 3-Oxostearoyl-CoA  (cytosol)
   Genes: BJKHBEAE_00963 or BJKHBEAE_03119 or BJKHBEAE_04011

52. 3-ketoacyl-CoA thiolase (rxn08767_c0), EC 2.3.1.16, 2.3.1.9
   CoA + 3-Oxostearoyl-CoA -> H+ + Acetyl-CoA + Palmitoyl-CoA  (cytosol)
   Genes: BJKHBEAE_00895 or BJKHBEAE_00962 or BJKHBEAE_01083 or BJKHBEAE_03118 or BJKHBEAE_04013

53. 3-Hydroxy-2-methylpropanoate:NAD+ oxidoreductase (rxn15510_c0), EC 1.1.1.35
   NAD + (2R)-3-hydroxy-2-methylpropanoate <-> H+ + NADH + (2S)-2-methyl-3-oxopropanoate  (cytosol)
   Genes: BJKHBEAE_00963 or BJKHBEAE_03119 or BJKHBEAE_04011

Genes: BJKHBEAE_00895, BJKHBEAE_00962, BJKHBEAE_01083, BJKHBEAE_03118, BJKHBEAE_04013, BJKHBEAE_00963, BJKHBEAE_03119, BJKHBEAE_04011, BJKHBEAE_04003, BJKHBEAE_04009